One subsystem of Gut microbiome atlas model msp_0762, a genome-scale metabolic model of Ruminococcaceae bacterium UBA1821 / [Clostridium] sp. CAG:678 (metagenomic species pangenome msp_0762): 14 reactions.
The model file names no subsystems; reactions are grouped by the subsystem or pathway that their identifiers have in BiGG, VMH, KEGG or MetaCyc, so a group may be only a fragment of its pathway.

- NADH + H+ + Dihydrofolate => NAD + Tetrahydrofolate in the cytosol. 5,6,7,8-Tetrahydrofolate:NAD+ oxidoreductase (EC 1.5.1.3), no gene assigned.
- ATP + Formate + Tetrahydrofolate => ADP + Phosphate + 10-Formyltetrahydrofolate in the cytosol. Formate:tetrahydrofolate ligase (ADP-forming) (EC 3.5.4.9, 6.3.4.3), no gene assigned.
- H2O + 5-10-Methenyltetrahydrofolate <=> H+ + 10-Formyltetrahydrofolate in the cytosol. 5,10-Methenyltetrahydrofolate 5-hydrolase(decyclizing) (EC 3.5.4.9, 6.3.4.3), no gene assigned.
- 10-Formyltetrahydrofolate + L-Methionyl-tRNA => H+ + Tetrahydrofolate + N-Formylmethionyl-tRNA in the cytosol. 10-Formyltetrahydrofolate:L-methionyl-tRNA N-formyltransferase (EC 2.1.2.9), no gene assigned.
- 2 NADP + Tetrahydrofolate => 2 NADPH + 2 H+ + Folate in the cytosol. dihydrofolate reductase (EC 1.5.1.3), no gene assigned.
- 2 NAD + Tetrahydrofolate <=> 2 NADH + 2 H+ + Folate in the cytosol. 5,6,7,8-Tetrahydrofolate:NAD+ oxidoreductase (EC 1.5.1.3), no gene assigned.
- NADPH + H+ + Dihydrofolate => NADP + Tetrahydrofolate in the cytosol. 5,6,7,8-Tetrahydrofolate:NADP+ oxidoreductase (EC 1.5.1.3), no gene assigned.
- NADP + 5-10-Methylenetetrahydrofolate <=> NADPH + 5-10-Methenyltetrahydrofolate in the cytosol. 5,10-methylenetetrahydrofolate:NADP+ oxidoreductase (EC 1.5.1.5), no gene assigned.
- H2O + 5-10-Methenyltetrahydrofolate + GAR => 2 H+ + Tetrahydrofolate + N-Formyl-GAR in the cytosol. rxn03005 (EC 2.1.2.2), no gene assigned.
- NADPH + H+ + 5-10-Methylenetetrahydrofolate => NADP + 5-Methyltetrahydrofolate in the cytosol. 5-methyltetrahydrofolate:NADP+ oxidoreductase (EC 1.5.1.20, 1.7.99.5), no gene assigned.
- NAD + Dihydrofolate => NADH + H+ + Folate in the cytosol. Dihydrofolate:NAD+ oxidoreductase (EC 1.5.1.3), no gene assigned.
- NADP + Dihydrofolate => NADPH + H+ + Folate in the cytosol. Dihydrofolate:NADP+ oxidoreductase (EC 1.5.1.3), no gene assigned.
- ATP + 5-Formyltetrahydrofolate => ADP + Phosphate + 5-10-Methenyltetrahydrofolate in the cytosol. 5-Formyltetrahydrofolate cyclo-ligase (ADP-forming) (EC 6.3.3.2), no gene assigned.
- NADH + H+ + 5-10-Methylenetetrahydrofolate => NAD + 5-Methyltetrahydrofolate in the cytosol. 5-methyltetrahydrofolate:NAD+ oxidoreductase (EC 1.5.1.20), no gene assigned.

Subsystem: One carbon pool by folate